R Group Synthesis in Mus musculus
Subsystem of all_models_refined (auz107/DS_Lab), a genome-scale metabolic model of Mus musculus. It holds 50 reactions.

- Rtotal c + CoA <-> Rtotalcoa c in the cytosol. R group coenzyme a ligase, no gene assigned.
- Rtotalcoa c <-> Palmitoyl-CoA (n-C16:0CoA) in the cytosol. R group to palmitate conversion, no gene assigned.
- Palmitoyl-CoA (n-C16:0CoA) -> R group 1 Coenzyme A homo sapiens in the cytosol. R group artificial flux, no gene assigned.
- R group 1 Coenzyme A homo sapiens -> Rtotalcoa c in the cytosol. R total flux, no gene assigned.
- R group 1 Coenzyme A homo sapiens + R group 2 Coenzyme A homo sapiens -> 2 Rtotal3coa c in the cytosol. R total flux 3 position, no gene assigned.
- R total 3 position + CoA <-> Rtotal3coa c in the cytosol. R group coenzyme a ligase, no gene assigned.
- Rtotal3coa c <-> Palmitoyl-CoA (n-C16:0CoA) in the cytosol. R group to palmitate conversion, no gene assigned.
- Rtotal2coa c <-> Palmitoyl-CoA (n-C16:0CoA) in the cytosol. R group to palmitate conversion, no gene assigned.
- R total 2 position + CoA <-> Rtotal2coa c in the cytosol. R group coenzyme a ligase, no gene assigned.
- Hexadecenoyl-CoA (n-C16:1CoA) [cytosol] + FADH2 [mitochondrion] -> R group 1 Coenzyme A homo sapiens [cytosol] + FAD [mitochondrion]. R group artificial flux (C16:1), no gene assigned.
- Tetradecanoyl-CoA (n-C14:0CoA) -> 0.875 R group 1 Coenzyme A homo sapiens in the cytosol. R group artificial flux, no gene assigned.
- Alpha-Linolenoyl-CoA [cytosol] + 2 FADH2 [mitochondrion] + H+ [mitochondrion] + NADPH [mitochondrion] -> 1.125 R group 2 Coenzyme A homo sapiens [cytosol] + 2 FAD [mitochondrion] + NADP+ [mitochondrion]. R group artificial flux (C18:3, n-3), no gene assigned.
- R group 2 Coenzyme A homo sapiens -> Rtotalcoa c in the cytosol. R total flux, no gene assigned.
- R group 2 Coenzyme A homo sapiens + R group 4 Coenzyme A homo sapiens -> 2 Rtotal2coa c in the cytosol. R total flux 2 position, no gene assigned.
- Gamma-linolenoyl-CoA [cytosol] + 2 FADH2 [mitochondrion] + H+ [mitochondrion] + NADPH [mitochondrion] -> 1.125 R group 2 Coenzyme A homo sapiens [cytosol] + 2 FAD [mitochondrion] + NADP+ [mitochondrion]. R group artificial flux, no gene assigned.
- Stearidonyl coenzyme A [cytosol] + 2 FADH2 [mitochondrion] + 2 H+ [mitochondrion] + 2 NADPH [mitochondrion] -> 1.125 R group 2 Coenzyme A homo sapiens [cytosol] + 2 FAD [mitochondrion] + 2 NADP+ [mitochondrion]. R group artificial flux, no gene assigned.
- Dihomo-gamma-linolenyl coenzyme A [cytosol] + 2 FADH2 [mitochondrion] + H+ [mitochondrion] + NADPH [mitochondrion] -> 1.25 R group 2 Coenzyme A homo sapiens [cytosol] + 2 FAD [mitochondrion] + NADP+ [mitochondrion]. R group artificial flux, no gene assigned.
- C20:4-CoA [cytosol] + 2 FADH2 [mitochondrion] + 2 H+ [mitochondrion] + 2 NADPH [mitochondrion] -> 1.25 R group 2 Coenzyme A homo sapiens [cytosol] + 2 FAD [mitochondrion] + 2 NADP+ [mitochondrion]. R group artificial flux, no gene assigned.
- Arachidyl coenzyme A -> 1.25 R group 2 Coenzyme A homo sapiens in the cytosol. R group artificial flux, no gene assigned.
- Timnodonyl coenzyme A [cytosol] + 3 FADH2 [mitochondrion] + 2 H+ [mitochondrion] + 2 NADPH [mitochondrion] -> 1.25 R group 2 Coenzyme A homo sapiens [cytosol] + 3 FAD [mitochondrion] + 2 NADP+ [mitochondrion]. R group artificial flux, no gene assigned.
- Adrenyl coenzyme A [cytosol] + 2 FADH2 [mitochondrion] + 2 H+ [mitochondrion] + 2 NADPH [mitochondrion] -> 1.375 R group 2 Coenzyme A homo sapiens [cytosol] + 2 FAD [mitochondrion] + 2 NADP+ [mitochondrion]. R group artificial flux, no gene assigned.
- Linoleic coenzyme A [cytosol] + FADH2 [mitochondrion] + H+ [mitochondrion] + NADPH [mitochondrion] -> 1.125 R group 2 Coenzyme A homo sapiens [cytosol] + FAD [mitochondrion] + NADP+ [mitochondrion]. R group artificial flux, no gene assigned.
- Clupanodonyl CoA [cytosol] + 3 FADH2 [mitochondrion] + 2 H+ [mitochondrion] + 2 NADPH [mitochondrion] -> 1.375 R group 2 Coenzyme A homo sapiens [cytosol] + 3 FAD [mitochondrion] + 2 NADP+ [mitochondrion]. R group artificial flux, no gene assigned.
- Docosa-4,7,10,13,16-pentaenoyl coenzyme A [cytosol] + 3 FADH2 [mitochondrion] + 2 H+ [mitochondrion] + 2 NADPH [mitochondrion] -> 1.375 R group 2 Coenzyme A homo sapiens [cytosol] + 3 FAD [mitochondrion] + 2 NADP+ [mitochondrion]. R group artificial flux, no gene assigned.
- Cervonyl coenzyme A [cytosol] + 3 FADH2 [mitochondrion] + 3 H+ [mitochondrion] + 3 NADPH [mitochondrion] -> 1.375 R group 2 Coenzyme A homo sapiens [cytosol] + 3 FAD [mitochondrion] + 3 NADP+ [mitochondrion]. R group artificial flux, no gene assigned.
- Stearoyl-CoA (n-C18:0CoA) -> 1.125 R group 3 Coenzyme A homo sapiens in the cytosol. R group artificial flux, no gene assigned.
- R group 3 Coenzyme A homo sapiens -> Rtotalcoa c in the cytosol. R total flux, no gene assigned.
- Octadecenoyl-CoA (n-C18:1CoA) [cytosol] + FADH2 [mitochondrion] -> 1.125 R group 3 Coenzyme A homo sapiens [cytosol] + FAD [mitochondrion]. R group artificial flux, no gene assigned.
- Vaccenyl coenzyme A [cytosol] + FADH2 [mitochondrion] -> 1.125 R group 3 Coenzyme A homo sapiens [cytosol] + FAD [mitochondrion]. R group artificial flux, no gene assigned.
- Linoelaidyl coenzyme A [cytosol] + 2 FADH2 [mitochondrion] -> 1.125 R group 3 Coenzyme A homo sapiens [cytosol] + 2 FAD [mitochondrion]. R group artificial flux, no gene assigned.
- Hexadecenoyl-CoA (n-C16:1CoA) [cytosol] + FADH2 [mitochondrion] -> R group 4 Coenzyme A homo sapiens [cytosol] + FAD [mitochondrion]. R group artificial flux, no gene assigned.
- R group 4 Coenzyme A homo sapiens -> Rtotalcoa c in the cytosol. R total flux, no gene assigned.
- Octadecenoyl-CoA (n-C18:1CoA) [cytosol] + FADH2 [mitochondrion] -> 1.125 R group 4 Coenzyme A homo sapiens [cytosol] + FAD [mitochondrion]. R group artificial flux, no gene assigned.
- Vaccenyl coenzyme A [cytosol] + FADH2 [mitochondrion] -> 1.125 R group 4 Coenzyme A homo sapiens [cytosol] + FAD [mitochondrion]. R group artificial flux, no gene assigned.
- Linoelaidyl coenzyme A [cytosol] + 2 FADH2 [mitochondrion] -> 1.125 R group 4 Coenzyme A homo sapiens [cytosol] + 2 FAD [mitochondrion]. R group artificial flux, no gene assigned.
- Nervonyl coenzyme A [cytosol] + FADH2 [mitochondrion] -> 1.5 R group 4 Coenzyme A homo sapiens [cytosol] + FAD [mitochondrion]. R group artificial flux, no gene assigned.
- Trans-Octadec-2-enoyl-CoA [cytosol] + FADH2 [mitochondrion] -> 1.125 R group 4 Coenzyme A homo sapiens [cytosol] + FAD [mitochondrion]. R group artificial flux, no gene assigned.
- Lignocericyl coenzyme A -> 1.5 R group 5 Coenzyme A homo sapiens in the cytosol. R group artificial flux, no gene assigned.
- R group 5 Coenzyme A homo sapiens -> Rtotalcoa c in the cytosol. R total flux, no gene assigned.
- Hexacosanoyl CoA n C260CoA C47H82N7O17P3S -> 1.625 R group 5 Coenzyme A homo sapiens in the cytosol. R group artificial flux, no gene assigned.
- Eicosatetranoyl coenzyme A [cytosol] + 2 FADH2 [mitochondrion] + 2 H+ [mitochondrion] + 2 NADPH [mitochondrion] -> 1.25 R group 5 Coenzyme A homo sapiens [cytosol] + 2 FAD [mitochondrion] + 2 NADP+ [mitochondrion]. R group artificial flux, no gene assigned.
- Tetracosapentaenoyl coenzyme A, n-6 [cytosol] + 3 FADH2 [mitochondrion] + 2 H+ [mitochondrion] + 2 NADPH [mitochondrion] -> 1.5 R group 5 Coenzyme A homo sapiens [cytosol] + 3 FAD [mitochondrion] + 2 NADP+ [mitochondrion]. R group artificial flux, no gene assigned.
- Tetracosapentaenoyl coenzyme A, n-3 [cytosol] + 3 FADH2 [mitochondrion] + 2 H+ [mitochondrion] + 2 NADPH [mitochondrion] -> 1.5 R group 5 Coenzyme A homo sapiens [cytosol] + 3 FAD [mitochondrion] + 2 NADP+ [mitochondrion]. R group artificial flux, no gene assigned.
- Tetracosatetraenoyl coenzyme A [cytosol] + 2 FADH2 [mitochondrion] + 2 H+ [mitochondrion] + 2 NADPH [mitochondrion] -> 1.5 R group 5 Coenzyme A homo sapiens [cytosol] + 2 FAD [mitochondrion] + 2 NADP+ [mitochondrion]. R group artificial flux, no gene assigned.
- Tetracosahexaenoyl coenzyme A [cytosol] + 3 FADH2 [mitochondrion] + 3 H+ [mitochondrion] + 3 NADPH [mitochondrion] -> 1.5 R group 5 Coenzyme A homo sapiens [cytosol] + 3 FAD [mitochondrion] + 3 NADP+ [mitochondrion]. R group artificial flux, no gene assigned.
- Trans-Hexadec-2-enoyl-CoA [cytosol] + FADH2 [mitochondrion] -> R group 6 Coenzyme A homo sapiens [cytosol] + FAD [mitochondrion]. R group artificial flux, no gene assigned.
- R group 6 Coenzyme A homo sapiens -> Rtotalcoa c in the cytosol. R total flux, no gene assigned.
- Rtotalcoa c <-> Palmitoyl-CoA (n-C16:0CoA) in the mitochondrion. R group to palmitate conversion, no gene assigned.
- Rtotal2coa c <-> Palmitoyl-CoA (n-C16:0CoA) in the mitochondrion. R group to palmitate conversion, no gene assigned.
- Rtotal3coa c <-> Palmitoyl-CoA (n-C16:0CoA) in the mitochondrion. R group to palmitate conversion, no gene assigned.